One subsystem of modelKMX_SOD (edkerk/pcSecYeastSpecies), a genome-scale metabolic model of an organism or community that the file does not name: 21468 reactions and 269 genes (part 23 of 97).
The model file names no subsystems; reactions are grouped by the subsystem or pathway that their identifiers have in BiGG, VMH, KEGG or MetaCyc, so a group may be only a fragment of its pathway.

3526. KLMA_10689_GPI_removes the acyl chain from the inositol_Bst1p
   KLMA_10689_GPI_G1 [endoplasmic reticulum] => palmitate [endoplasmic reticulum membrane] + KLMA_10689_GPI_G2 [endoplasmic reticulum]

3527. KLMA 50049 ERAD misfold sec Kar2p complex
   15 H2O[endoplasmic reticulum] + 15 ATP [endoplasmic reticulum] + KLMA_50049 [endoplasmic reticulum] => 15 H+[endoplasmic reticulum] + 15 phosphate [endoplasmic reticulum] + 15 ADP [endoplasmic reticulum] + KLMA_50049_misf [endoplasmic reticulum]

3528. KLMA 50049 cycle accumulation sec acc kar2p complex
   150 H2O[endoplasmic reticulum] + 150 ATP [endoplasmic reticulum] + KLMA_50049_misf2 [endoplasmic reticulum] => 150 H+[endoplasmic reticulum] + 150 phosphate [endoplasmic reticulum] + 150 ADP [endoplasmic reticulum] + KLMA_50049_misfolding_acc [endoplasmic reticulum]

3529. KLMA_50049_COPII_TransM_ERGL1B_sec_Sec12p_Sar1p_Sec23p_Sec24p_Bet1p_Bos1p_complex Pre budding complex forming for soluble proteins
   H2O[endoplasmic reticulum] + GTP [endoplasmic reticulum] + KLMA_50049 [endoplasmic reticulum] => H+[endoplasmic reticulum] + GDP [endoplasmic reticulum] + phosphate [endoplasmic reticulum] + KLMA_50049_COP_coated [endoplasmic reticulum]

3530. KLMA_50049_COPII_common_ERGLA_Sec12p_Sar1p_Sec23p_Sec24p_Erv29p COPII formation
   KLMA_50049_COP_coated [endoplasmic reticulum] => KLMA 50049 COP coated [cytoplasm]

3531. KLMA_50049_COPII_common_ERGLA_Ypt1p_Uso1p_bug1p_Bet3p_Bet5p_Trs20p_Trs23p_Trs31p_Trs33p COPII fusion
   H2O [cytoplasm] + GTP [cytoplasm] + KLMA 50049 COP coated [cytoplasm] => H+ [cytoplasm] + phosphate [cytoplasm] + GDP [cytoplasm] + KLMA_50049[Golgi] [Golgi]

3532. KLMA 50065 ERAD misfold sec Kar2p complex
   10 H2O[endoplasmic reticulum] + 10 ATP [endoplasmic reticulum] + KLMA_50065 [endoplasmic reticulum] => 10 H+[endoplasmic reticulum] + 10 phosphate [endoplasmic reticulum] + 10 ADP [endoplasmic reticulum] + KLMA_50065_misf [endoplasmic reticulum]

3533. KLMA 50065 cycle accumulation sec acc kar2p complex
   100 H2O[endoplasmic reticulum] + 100 ATP [endoplasmic reticulum] + KLMA_50065_misf2 [endoplasmic reticulum] => 100 H+[endoplasmic reticulum] + 100 phosphate [endoplasmic reticulum] + 100 ADP [endoplasmic reticulum] + KLMA_50065_misfolding_acc [endoplasmic reticulum]

3534. KLMA_50065_COPII_TransM_ERGL1B_sec_Sec12p_Sar1p_Sec23p_Sec24p_Bet1p_Bos1p_complex Pre budding complex forming for soluble proteins
   H2O[endoplasmic reticulum] + GTP [endoplasmic reticulum] + KLMA_50065 [endoplasmic reticulum] => H+[endoplasmic reticulum] + GDP [endoplasmic reticulum] + phosphate [endoplasmic reticulum] + KLMA_50065_COP_coated [endoplasmic reticulum]

3535. KLMA_50065_COPII_common_ERGLA_Sec12p_Sar1p_Sec23p_Sec24p_Erv29p COPII formation
   KLMA_50065_COP_coated [endoplasmic reticulum] => KLMA 50065 COP coated [cytoplasm]

3536. KLMA_50065_COPII_common_ERGLA_Ypt1p_Uso1p_bug1p_Bet3p_Bet5p_Trs20p_Trs23p_Trs31p_Trs33p COPII fusion
   H2O [cytoplasm] + GTP [cytoplasm] + KLMA 50065 COP coated [cytoplasm] => H+ [cytoplasm] + phosphate [cytoplasm] + GDP [cytoplasm] + KLMA_50065[Golgi] [Golgi]

3537. KLMA_50071_ERNG_FLI_NG_Cwh41p_complex ER Glycan trimming I
   3 H2O[endoplasmic reticulum] + KLMA_50071_G3M9 [endoplasmic reticulum] => 3 D-glucose[endoplasmic reticulum] + KLMA_50071_G2M9 [endoplasmic reticulum]

3538. KLMA_50071_ERNG_FLII_NG_Rot2p_complex ER Glycan trimming II
   3 H2O[endoplasmic reticulum] + KLMA_50071_G2M9 [endoplasmic reticulum] => 3 D-glucose[endoplasmic reticulum] + KLMA_50071_G1M9 [endoplasmic reticulum]

3539. KLMA_50071_ERNG_FLIII_NG_Rot2p_complex ER Glycan trimming III
   3 H2O[endoplasmic reticulum] + KLMA_50071_G1M9 [endoplasmic reticulum] => 3 D-glucose[endoplasmic reticulum] + KLMA_50071_M9 [endoplasmic reticulum]

3540. KLMA_50071_ERNG_FLIV_NG_Mns1p_complex ER demanosylation I
   3 H2O[endoplasmic reticulum] + KLMA_50071_M9 [endoplasmic reticulum] => 3 D-mannose [endoplasmic reticulum] + KLMA_50071_M8 [endoplasmic reticulum]

3541. KLMA_50071_M8_COPII_TransM_ERGL1B_sec_Sec12p_Sar1p_Sec23p_Sec24p_Bet1p_Bos1p_complex Pre budding complex forming for soluble proteins
   H2O[endoplasmic reticulum] + GTP [endoplasmic reticulum] + KLMA_50071_M8 [endoplasmic reticulum] => H+[endoplasmic reticulum] + GDP [endoplasmic reticulum] + phosphate [endoplasmic reticulum] + KLMA_50071_M8_COP_coated [endoplasmic reticulum]

3542. KLMA_50071_M8_COPII_common_ERGLA_Sec12p_Sar1p_Sec23p_Sec24p_Erv29p COPII formation
   KLMA_50071_M8_COP_coated [endoplasmic reticulum] => KLMA 50071 M8 COP coated [cytoplasm]

3543. KLMA_50071_M8_COPII_common_ERGLA_Ypt1p_Uso1p_bug1p_Bet3p_Bet5p_Trs20p_Trs23p_Trs31p_Trs33p COPII fusion
   H2O [cytoplasm] + GTP [cytoplasm] + KLMA 50071 M8 COP coated [cytoplasm] => H+ [cytoplasm] + phosphate [cytoplasm] + GDP [cytoplasm] + KLMA 50071 M8[Golgi] [Golgi]

3544. KLMA 50071 M9 ERAD misfold sec Kar2p complex
   20 H2O[endoplasmic reticulum] + 20 ATP [endoplasmic reticulum] + KLMA_50071_M9 [endoplasmic reticulum] => 20 H+[endoplasmic reticulum] + 20 phosphate [endoplasmic reticulum] + 20 ADP [endoplasmic reticulum] + KLMA_50071_M9_misf [endoplasmic reticulum]

3545. KLMA_50071_M9_ER demanosylation_s_ERAD3A_sec_Mns1p_complex
   3 H2O[endoplasmic reticulum] + KLMA_50071_M9_misf_G1 [endoplasmic reticulum] => 3 D-mannose [endoplasmic reticulum] + KLMA_50071_M9_misf_G2 [endoplasmic reticulum]

3546. KLMA_50071_M9_ERNG_FL_NG_Htm1p_Pdi1P complex ER demanosylation
   3 H2O[endoplasmic reticulum] + KLMA_50071_M9_misf_G2 [endoplasmic reticulum] => 3 D-mannose [endoplasmic reticulum] + KLMA_50071_M9_misf_G3 [endoplasmic reticulum]

3547. KLMA 50071 M9 cycle accumulation sec acc kar2p complex
   200 H2O[endoplasmic reticulum] + 200 ATP [endoplasmic reticulum] + KLMA_50071_M9_misf2 [endoplasmic reticulum] => 200 H+[endoplasmic reticulum] + 200 phosphate [endoplasmic reticulum] + 200 ADP [endoplasmic reticulum] + KLMA_50071_M9_misfolding_acc [endoplasmic reticulum]

3548. KLMA 50073 ERAD misfold sec Kar2p complex
   8 H2O[endoplasmic reticulum] + 8 ATP [endoplasmic reticulum] + KLMA_50073 [endoplasmic reticulum] => 8 H+[endoplasmic reticulum] + 8 phosphate [endoplasmic reticulum] + 8 ADP [endoplasmic reticulum] + KLMA_50073_misf [endoplasmic reticulum]

3549. KLMA 50073 cycle accumulation sec acc kar2p complex
   80 H2O[endoplasmic reticulum] + 80 ATP [endoplasmic reticulum] + KLMA_50073_misf2 [endoplasmic reticulum] => 80 H+[endoplasmic reticulum] + 80 phosphate [endoplasmic reticulum] + 80 ADP [endoplasmic reticulum] + KLMA_50073_misfolding_acc [endoplasmic reticulum]

3550. KLMA_50073_COPII_TransM_ERGL1B_sec_Sec12p_Sar1p_Sec23p_Sec24p_Bet1p_Bos1p_complex Pre budding complex forming for soluble proteins
   H2O[endoplasmic reticulum] + GTP [endoplasmic reticulum] + KLMA_50073 [endoplasmic reticulum] => H+[endoplasmic reticulum] + GDP [endoplasmic reticulum] + phosphate [endoplasmic reticulum] + KLMA_50073_COP_coated [endoplasmic reticulum]

3551. KLMA_50073_COPII_common_ERGLA_Sec12p_Sar1p_Sec23p_Sec24p_Erv29p COPII formation
   KLMA_50073_COP_coated [endoplasmic reticulum] => KLMA 50073 COP coated [cytoplasm]

3552. KLMA_50073_COPII_common_ERGLA_Ypt1p_Uso1p_bug1p_Bet3p_Bet5p_Trs20p_Trs23p_Trs31p_Trs33p COPII fusion
   H2O [cytoplasm] + GTP [cytoplasm] + KLMA 50073 COP coated [cytoplasm] => H+ [cytoplasm] + phosphate [cytoplasm] + GDP [cytoplasm] + KLMA_50073[Golgi] [Golgi]

3553. KLMA 50087 ERAD misfold sec Kar2p complex
   12 H2O[endoplasmic reticulum] + 12 ATP [endoplasmic reticulum] + KLMA_50087 [endoplasmic reticulum] => 12 H+[endoplasmic reticulum] + 12 phosphate [endoplasmic reticulum] + 12 ADP [endoplasmic reticulum] + KLMA_50087_misf [endoplasmic reticulum]

3554. KLMA 50087 cycle accumulation sec acc kar2p complex
   120 H2O[endoplasmic reticulum] + 120 ATP [endoplasmic reticulum] + KLMA_50087_misf2 [endoplasmic reticulum] => 120 H+[endoplasmic reticulum] + 120 phosphate [endoplasmic reticulum] + 120 ADP [endoplasmic reticulum] + KLMA_50087_misfolding_acc [endoplasmic reticulum]

3555. KLMA_50087_COPII_TransM_ERGL1B_sec_Sec12p_Sar1p_Sec23p_Sec24p_Bet1p_Bos1p_complex Pre budding complex forming for soluble proteins
   H2O[endoplasmic reticulum] + GTP [endoplasmic reticulum] + KLMA_50087 [endoplasmic reticulum] => H+[endoplasmic reticulum] + GDP [endoplasmic reticulum] + phosphate [endoplasmic reticulum] + KLMA_50087_COP_coated [endoplasmic reticulum]

3556. KLMA_50087_COPII_common_ERGLA_Sec12p_Sar1p_Sec23p_Sec24p_Erv29p COPII formation
   KLMA_50087_COP_coated [endoplasmic reticulum] => KLMA 50087 COP coated [cytoplasm]

3557. KLMA_50087_COPII_common_ERGLA_Ypt1p_Uso1p_bug1p_Bet3p_Bet5p_Trs20p_Trs23p_Trs31p_Trs33p COPII fusion
   H2O [cytoplasm] + GTP [cytoplasm] + KLMA 50087 COP coated [cytoplasm] => H+ [cytoplasm] + phosphate [cytoplasm] + GDP [cytoplasm] + KLMA_50087[Golgi] [Golgi]

3558. KLMA 50112 ERAD misfold sec Kar2p complex
   3 H2O[endoplasmic reticulum] + 3 ATP [endoplasmic reticulum] + KLMA_50112 [endoplasmic reticulum] => 3 H+[endoplasmic reticulum] + 3 phosphate [endoplasmic reticulum] + 3 ADP [endoplasmic reticulum] + KLMA_50112_misf [endoplasmic reticulum]

3559. KLMA 50112 cycle accumulation sec acc kar2p complex
   30 H2O[endoplasmic reticulum] + 30 ATP [endoplasmic reticulum] + KLMA_50112_misf2 [endoplasmic reticulum] => 30 H+[endoplasmic reticulum] + 30 phosphate [endoplasmic reticulum] + 30 ADP [endoplasmic reticulum] + KLMA_50112_misfolding_acc [endoplasmic reticulum]

3560. KLMA_50112_COPII_TransM_ERGL1B_sec_Sec12p_Sar1p_Sec23p_Sec24p_Bet1p_Bos1p_complex Pre budding complex forming for soluble proteins
   H2O[endoplasmic reticulum] + GTP [endoplasmic reticulum] + KLMA_50112 [endoplasmic reticulum] => H+[endoplasmic reticulum] + GDP [endoplasmic reticulum] + phosphate [endoplasmic reticulum] + KLMA_50112_COP_coated [endoplasmic reticulum]

3561. KLMA_50112_COPII_common_ERGLA_Sec12p_Sar1p_Sec23p_Sec24p_Erv29p COPII formation
   KLMA_50112_COP_coated [endoplasmic reticulum] => KLMA 50112 COP coated [cytoplasm]

3562. KLMA_50112_COPII_common_ERGLA_Ypt1p_Uso1p_bug1p_Bet3p_Bet5p_Trs20p_Trs23p_Trs31p_Trs33p COPII fusion
   H2O [cytoplasm] + GTP [cytoplasm] + KLMA 50112 COP coated [cytoplasm] => H+ [cytoplasm] + phosphate [cytoplasm] + GDP [cytoplasm] + KLMA_50112[Golgi] [Golgi]

3563. KLMA 50118 ERAD misfold sec Kar2p complex
   33 H2O[endoplasmic reticulum] + 33 ATP [endoplasmic reticulum] + KLMA_50118 [endoplasmic reticulum] => 33 H+[endoplasmic reticulum] + 33 phosphate [endoplasmic reticulum] + 33 ADP [endoplasmic reticulum] + KLMA_50118_misf [endoplasmic reticulum]

3564. KLMA 50118 cycle accumulation sec acc kar2p complex
   330 H2O[endoplasmic reticulum] + 330 ATP [endoplasmic reticulum] + KLMA_50118_misf2 [endoplasmic reticulum] => 330 H+[endoplasmic reticulum] + 330 phosphate [endoplasmic reticulum] + 330 ADP [endoplasmic reticulum] + KLMA_50118_misfolding_acc [endoplasmic reticulum]

3565. KLMA_50118_COPII_TransM_ERGL1B_sec_Sec12p_Sar1p_Sec23p_Sec24p_Bet1p_Bos1p_complex Pre budding complex forming for soluble proteins
   H2O[endoplasmic reticulum] + GTP [endoplasmic reticulum] + KLMA_50118 [endoplasmic reticulum] => H+[endoplasmic reticulum] + GDP [endoplasmic reticulum] + phosphate [endoplasmic reticulum] + KLMA_50118_COP_coated [endoplasmic reticulum]

3566. KLMA_50118_COPII_common_ERGLA_Sec12p_Sar1p_Sec23p_Sec24p_Erv29p COPII formation
   KLMA_50118_COP_coated [endoplasmic reticulum] => KLMA 50118 COP coated [cytoplasm]

3567. KLMA_50118_COPII_common_ERGLA_Ypt1p_Uso1p_bug1p_Bet3p_Bet5p_Trs20p_Trs23p_Trs31p_Trs33p COPII fusion
   H2O [cytoplasm] + GTP [cytoplasm] + KLMA 50118 COP coated [cytoplasm] => H+ [cytoplasm] + phosphate [cytoplasm] + GDP [cytoplasm] + KLMA_50118[Golgi] [Golgi]

3568. KLMA_50121_OG_M1_ERNG_FLI_NG_Cwh41p_complex ER Glycan trimming I
   2 H2O[endoplasmic reticulum] + KLMA_50121_OG_M1_G3M9 [endoplasmic reticulum] => 2 D-glucose[endoplasmic reticulum] + KLMA_50121_OG_M1_G2M9 [endoplasmic reticulum]

3569. KLMA_50121_OG_M1_ERNG_FLII_NG_Rot2p_complex ER Glycan trimming II
   2 H2O[endoplasmic reticulum] + KLMA_50121_OG_M1_G2M9 [endoplasmic reticulum] => 2 D-glucose[endoplasmic reticulum] + KLMA_50121_OG_M1_G1M9 [endoplasmic reticulum]

3570. KLMA_50121_OG_M1_ERNG_FLIII_NG_Rot2p_complex ER Glycan trimming III
   2 H2O[endoplasmic reticulum] + KLMA_50121_OG_M1_G1M9 [endoplasmic reticulum] => 2 D-glucose[endoplasmic reticulum] + KLMA_50121_OG_M1_M9 [endoplasmic reticulum]

3571. KLMA_50121_OG_M1_ERNG_FLIV_NG_Mns1p_complex ER demanosylation I
   2 H2O[endoplasmic reticulum] + KLMA_50121_OG_M1_M9 [endoplasmic reticulum] => 2 D-mannose [endoplasmic reticulum] + KLMA_50121_OG_M1_M8 [endoplasmic reticulum]

3572. KLMA_50121_OG_M1_M8_COPII_TransM_ERGL1B_sec_Sec12p_Sar1p_Sec23p_Sec24p_Bet1p_Bos1p_complex Pre budding complex forming for soluble proteins
   H2O[endoplasmic reticulum] + GTP [endoplasmic reticulum] + KLMA_50121_OG_M1_M8 [endoplasmic reticulum] => H+[endoplasmic reticulum] + GDP [endoplasmic reticulum] + phosphate [endoplasmic reticulum] + KLMA_50121_OG_M1_M8_COP_coated [endoplasmic reticulum]

3573. KLMA_50121_OG_M1_M8_COPII_common_ERGLA_Sec12p_Sar1p_Sec23p_Sec24p_Erv29p COPII formation
   KLMA_50121_OG_M1_M8_COP_coated [endoplasmic reticulum] => KLMA 50121 OG M1 M8 COP coated [cytoplasm]

3574. KLMA_50121_OG_M1_M8_COPII_common_ERGLA_Ypt1p_Uso1p_bug1p_Bet3p_Bet5p_Trs20p_Trs23p_Trs31p_Trs33p COPII fusion
   H2O [cytoplasm] + GTP [cytoplasm] + KLMA 50121 OG M1 M8 COP coated [cytoplasm] => H+ [cytoplasm] + phosphate [cytoplasm] + GDP [cytoplasm] + KLMA 50121 OG M1 M8[Golgi] [Golgi]

3575. KLMA 50121 OG M1 M9 ERAD misfold sec Kar2p complex
   13 H2O[endoplasmic reticulum] + 13 ATP [endoplasmic reticulum] + KLMA_50121_OG_M1_M9 [endoplasmic reticulum] => 13 H+[endoplasmic reticulum] + 13 phosphate [endoplasmic reticulum] + 13 ADP [endoplasmic reticulum] + KLMA_50121_OG_M1_M9_misf [endoplasmic reticulum]

3576. KLMA_50121_OG_M1_M9_ER demanosylation_s_ERAD3A_sec_Mns1p_complex
   2 H2O[endoplasmic reticulum] + KLMA_50121_OG_M1_M9_misf_G1 [endoplasmic reticulum] => 2 D-mannose [endoplasmic reticulum] + KLMA_50121_OG_M1_M9_misf_G2 [endoplasmic reticulum]

3577. KLMA_50121_OG_M1_M9_ERNG_FL_NG_Htm1p_Pdi1P complex ER demanosylation
   2 H2O[endoplasmic reticulum] + KLMA_50121_OG_M1_M9_misf_G2 [endoplasmic reticulum] => 2 D-mannose [endoplasmic reticulum] + KLMA_50121_OG_M1_M9_misf_G3 [endoplasmic reticulum]

3578. KLMA 50121 OG M1 M9 cycle accumulation sec acc kar2p complex
   130 H2O[endoplasmic reticulum] + 130 ATP [endoplasmic reticulum] + KLMA_50121_OG_M1_M9_misf2 [endoplasmic reticulum] => 130 H+[endoplasmic reticulum] + 130 phosphate [endoplasmic reticulum] + 130 ADP [endoplasmic reticulum] + KLMA_50121_OG_M1_M9_misfolding_acc [endoplasmic reticulum]

3579. KLMA 50139 ERAD misfold sec Kar2p complex
   15 H2O[endoplasmic reticulum] + 15 ATP [endoplasmic reticulum] + KLMA_50139 [endoplasmic reticulum] => 15 H+[endoplasmic reticulum] + 15 phosphate [endoplasmic reticulum] + 15 ADP [endoplasmic reticulum] + KLMA_50139_misf [endoplasmic reticulum]

3580. KLMA 50139 cycle accumulation sec acc kar2p complex
   150 H2O[endoplasmic reticulum] + 150 ATP [endoplasmic reticulum] + KLMA_50139_misf2 [endoplasmic reticulum] => 150 H+[endoplasmic reticulum] + 150 phosphate [endoplasmic reticulum] + 150 ADP [endoplasmic reticulum] + KLMA_50139_misfolding_acc [endoplasmic reticulum]

3581. KLMA_50139_COPII_TransM_ERGL1B_sec_Sec12p_Sar1p_Sec23p_Sec24p_Bet1p_Bos1p_complex Pre budding complex forming for soluble proteins
   H2O[endoplasmic reticulum] + GTP [endoplasmic reticulum] + KLMA_50139 [endoplasmic reticulum] => H+[endoplasmic reticulum] + GDP [endoplasmic reticulum] + phosphate [endoplasmic reticulum] + KLMA_50139_COP_coated [endoplasmic reticulum]

3582. KLMA_50139_COPII_common_ERGLA_Sec12p_Sar1p_Sec23p_Sec24p_Erv29p COPII formation
   KLMA_50139_COP_coated [endoplasmic reticulum] => KLMA 50139 COP coated [cytoplasm]

3583. KLMA_50139_COPII_common_ERGLA_Ypt1p_Uso1p_bug1p_Bet3p_Bet5p_Trs20p_Trs23p_Trs31p_Trs33p COPII fusion
   H2O [cytoplasm] + GTP [cytoplasm] + KLMA 50139 COP coated [cytoplasm] => H+ [cytoplasm] + phosphate [cytoplasm] + GDP [cytoplasm] + KLMA_50139[Golgi] [Golgi]

3584. KLMA 50144 ERAD misfold sec Kar2p complex
   6 H2O[endoplasmic reticulum] + 6 ATP [endoplasmic reticulum] + KLMA_50144 [endoplasmic reticulum] => 6 H+[endoplasmic reticulum] + 6 phosphate [endoplasmic reticulum] + 6 ADP [endoplasmic reticulum] + KLMA_50144_misf [endoplasmic reticulum]

3585. KLMA 50144 cycle accumulation sec acc kar2p complex
   60 H2O[endoplasmic reticulum] + 60 ATP [endoplasmic reticulum] + KLMA_50144_misf2 [endoplasmic reticulum] => 60 H+[endoplasmic reticulum] + 60 phosphate [endoplasmic reticulum] + 60 ADP [endoplasmic reticulum] + KLMA_50144_misfolding_acc [endoplasmic reticulum]

3586. KLMA_50144_s_COPII_normal_ERGL1A_sec_Sec12p_Sar1p_Sec23p_Sec24p_Erv29p_Bet1p_Bos1p_complex Pre budding complex forming for soluble proteins
   H2O[endoplasmic reticulum] + GTP [endoplasmic reticulum] + KLMA_50144 [endoplasmic reticulum] => H+[endoplasmic reticulum] + GDP [endoplasmic reticulum] + phosphate [endoplasmic reticulum] + KLMA_50144_COP_coated [endoplasmic reticulum]

3587. KLMA_50144_COPII_common_ERGLA_Sec12p_Sar1p_Sec23p_Sec24p_Erv29p COPII formation
   KLMA_50144_COP_coated [endoplasmic reticulum] => KLMA 50144 COP coated [cytoplasm]

3588. KLMA_50144_COPII_common_ERGLA_Ypt1p_Uso1p_bug1p_Bet3p_Bet5p_Trs20p_Trs23p_Trs31p_Trs33p COPII fusion
   H2O [cytoplasm] + GTP [cytoplasm] + KLMA 50144 COP coated [cytoplasm] => H+ [cytoplasm] + phosphate [cytoplasm] + GDP [cytoplasm] + KLMA_50144[Golgi] [Golgi]

3589. KLMA_50177_ERNG_FLI_NG_Cwh41p_complex ER Glycan trimming I
   14 H2O[endoplasmic reticulum] + KLMA_50177_G3M9 [endoplasmic reticulum] => 14 D-glucose[endoplasmic reticulum] + KLMA_50177_G2M9 [endoplasmic reticulum]

3590. KLMA_50177_ERNG_FLII_NG_Rot2p_complex ER Glycan trimming II
   14 H2O[endoplasmic reticulum] + KLMA_50177_G2M9 [endoplasmic reticulum] => 14 D-glucose[endoplasmic reticulum] + KLMA_50177_G1M9 [endoplasmic reticulum]

3591. KLMA_50177_ERNG_FLIII_NG_Rot2p_complex ER Glycan trimming III
   14 H2O[endoplasmic reticulum] + KLMA_50177_G1M9 [endoplasmic reticulum] => 14 D-glucose[endoplasmic reticulum] + KLMA_50177_M9 [endoplasmic reticulum]

3592. KLMA_50177_ERNG_FLIV_NG_Mns1p_complex ER demanosylation I
   14 H2O[endoplasmic reticulum] + KLMA_50177_M9 [endoplasmic reticulum] => 14 D-mannose [endoplasmic reticulum] + KLMA_50177_M8 [endoplasmic reticulum]

3593. KLMA_50177_M8_COPII_TransM_ERGL1B_sec_Sec12p_Sar1p_Sec23p_Sec24p_Bet1p_Bos1p_complex Pre budding complex forming for soluble proteins
   H2O[endoplasmic reticulum] + GTP [endoplasmic reticulum] + KLMA_50177_M8 [endoplasmic reticulum] => H+[endoplasmic reticulum] + GDP [endoplasmic reticulum] + phosphate [endoplasmic reticulum] + KLMA_50177_M8_COP_coated [endoplasmic reticulum]

3594. KLMA_50177_M8_COPII_common_ERGLA_Sec12p_Sar1p_Sec23p_Sec24p_Erv29p COPII formation
   KLMA_50177_M8_COP_coated [endoplasmic reticulum] => KLMA 50177 M8 COP coated [cytoplasm]

3595. KLMA_50177_M8_COPII_common_ERGLA_Ypt1p_Uso1p_bug1p_Bet3p_Bet5p_Trs20p_Trs23p_Trs31p_Trs33p COPII fusion
   H2O [cytoplasm] + GTP [cytoplasm] + KLMA 50177 M8 COP coated [cytoplasm] => H+ [cytoplasm] + phosphate [cytoplasm] + GDP [cytoplasm] + KLMA 50177 M8[Golgi] [Golgi]

3596. KLMA 50177 M9 ERAD misfold sec Kar2p complex
   37 H2O[endoplasmic reticulum] + 37 ATP [endoplasmic reticulum] + KLMA_50177_M9 [endoplasmic reticulum] => 37 H+[endoplasmic reticulum] + 37 phosphate [endoplasmic reticulum] + 37 ADP [endoplasmic reticulum] + KLMA_50177_M9_misf [endoplasmic reticulum]

3597. KLMA_50177_M9_ER demanosylation_s_ERAD3A_sec_Mns1p_complex
   14 H2O[endoplasmic reticulum] + KLMA_50177_M9_misf_G1 [endoplasmic reticulum] => 14 D-mannose [endoplasmic reticulum] + KLMA_50177_M9_misf_G2 [endoplasmic reticulum]

3598. KLMA_50177_M9_ERNG_FL_NG_Htm1p_Pdi1P complex ER demanosylation
   14 H2O[endoplasmic reticulum] + KLMA_50177_M9_misf_G2 [endoplasmic reticulum] => 14 D-mannose [endoplasmic reticulum] + KLMA_50177_M9_misf_G3 [endoplasmic reticulum]

3599. KLMA_20085_GPI_the luminal part of the protein is attached to a GPI anchor via a phosphoethanolaminethe luminal part of the protein is attached to a GPI anchor via a phosphoethanolamine_GPIR_complex
   6-O-2-O-((2-aminoethyl)phosphoryl)-alpha-D-mannosyl-(1-2)-{alpha-D-mannosyl-2-O-((2-aminoethyl)phosphoryl)-(1-2)-alpha-D-mannosyl-(1-6)-2-O-((2-aminoethyl)phosphoryl)-alpha-D-mannosyl-(1-4)-alpha-D-glucosaminyl}-O-acyl-1-phosphatidyl-1D-myo-inositol [endoplasmic reticulum] + KLMA_20085 [endoplasmic reticulum] => H2O[endoplasmic reticulum] + KLMA_20085_GPI_G1 [endoplasmic reticulum]

3600. KLMA_20085_GPI_removes the acyl chain from the inositol_Bst1p
   KLMA_20085_GPI_G1 [endoplasmic reticulum] => palmitate [endoplasmic reticulum membrane] + KLMA_20085_GPI_G2 [endoplasmic reticulum]

3601. KLMA 50177 M9 cycle accumulation sec acc kar2p complex
   370 H2O[endoplasmic reticulum] + 370 ATP [endoplasmic reticulum] + KLMA_50177_M9_misf2 [endoplasmic reticulum] => 370 H+[endoplasmic reticulum] + 370 phosphate [endoplasmic reticulum] + 370 ADP [endoplasmic reticulum] + KLMA_50177_M9_misfolding_acc [endoplasmic reticulum]

3602. KLMA 50192 ERAD misfold sec Kar2p complex
   6 H2O[endoplasmic reticulum] + 6 ATP [endoplasmic reticulum] + KLMA_50192 [endoplasmic reticulum] => 6 H+[endoplasmic reticulum] + 6 phosphate [endoplasmic reticulum] + 6 ADP [endoplasmic reticulum] + KLMA_50192_misf [endoplasmic reticulum]

3603. KLMA 50192 cycle accumulation sec acc kar2p complex
   60 H2O[endoplasmic reticulum] + 60 ATP [endoplasmic reticulum] + KLMA_50192_misf2 [endoplasmic reticulum] => 60 H+[endoplasmic reticulum] + 60 phosphate [endoplasmic reticulum] + 60 ADP [endoplasmic reticulum] + KLMA_50192_misfolding_acc [endoplasmic reticulum]

3604. KLMA_50192_COPII_TransM_ERGL1B_sec_Sec12p_Sar1p_Sec23p_Sec24p_Bet1p_Bos1p_complex Pre budding complex forming for soluble proteins
   H2O[endoplasmic reticulum] + GTP [endoplasmic reticulum] + KLMA_50192 [endoplasmic reticulum] => H+[endoplasmic reticulum] + GDP [endoplasmic reticulum] + phosphate [endoplasmic reticulum] + KLMA_50192_COP_coated [endoplasmic reticulum]

3605. KLMA_50192_COPII_common_ERGLA_Sec12p_Sar1p_Sec23p_Sec24p_Erv29p COPII formation
   KLMA_50192_COP_coated [endoplasmic reticulum] => KLMA 50192 COP coated [cytoplasm]

3606. KLMA_50192_COPII_common_ERGLA_Ypt1p_Uso1p_bug1p_Bet3p_Bet5p_Trs20p_Trs23p_Trs31p_Trs33p COPII fusion
   H2O [cytoplasm] + GTP [cytoplasm] + KLMA 50192 COP coated [cytoplasm] => H+ [cytoplasm] + phosphate [cytoplasm] + GDP [cytoplasm] + KLMA_50192[Golgi] [Golgi]

3607. KLMA 50195 ERAD misfold sec Kar2p complex
   6 H2O[endoplasmic reticulum] + 6 ATP [endoplasmic reticulum] + KLMA_50195 [endoplasmic reticulum] => 6 H+[endoplasmic reticulum] + 6 phosphate [endoplasmic reticulum] + 6 ADP [endoplasmic reticulum] + KLMA_50195_misf [endoplasmic reticulum]

3608. KLMA 50195 cycle accumulation sec acc kar2p complex
   60 H2O[endoplasmic reticulum] + 60 ATP [endoplasmic reticulum] + KLMA_50195_misf2 [endoplasmic reticulum] => 60 H+[endoplasmic reticulum] + 60 phosphate [endoplasmic reticulum] + 60 ADP [endoplasmic reticulum] + KLMA_50195_misfolding_acc [endoplasmic reticulum]

3609. KLMA_50195_COPII_TransM_ERGL1B_sec_Sec12p_Sar1p_Sec23p_Sec24p_Bet1p_Bos1p_complex Pre budding complex forming for soluble proteins
   H2O[endoplasmic reticulum] + GTP [endoplasmic reticulum] + KLMA_50195 [endoplasmic reticulum] => H+[endoplasmic reticulum] + GDP [endoplasmic reticulum] + phosphate [endoplasmic reticulum] + KLMA_50195_COP_coated [endoplasmic reticulum]

3610. KLMA_50195_COPII_common_ERGLA_Sec12p_Sar1p_Sec23p_Sec24p_Erv29p COPII formation
   KLMA_50195_COP_coated [endoplasmic reticulum] => KLMA 50195 COP coated [cytoplasm]

3611. KLMA_50195_COPII_common_ERGLA_Ypt1p_Uso1p_bug1p_Bet3p_Bet5p_Trs20p_Trs23p_Trs31p_Trs33p COPII fusion
   H2O [cytoplasm] + GTP [cytoplasm] + KLMA 50195 COP coated [cytoplasm] => H+ [cytoplasm] + phosphate [cytoplasm] + GDP [cytoplasm] + KLMA_50195[Golgi] [Golgi]

3612. KLMA 50197 ERAD misfold sec Kar2p complex
   47 H2O[endoplasmic reticulum] + 47 ATP [endoplasmic reticulum] + KLMA_50197 [endoplasmic reticulum] => 47 H+[endoplasmic reticulum] + 47 phosphate [endoplasmic reticulum] + 47 ADP [endoplasmic reticulum] + KLMA_50197_misf [endoplasmic reticulum]

3613. KLMA 50197 cycle accumulation sec acc kar2p complex
   470 H2O[endoplasmic reticulum] + 470 ATP [endoplasmic reticulum] + KLMA_50197_misf2 [endoplasmic reticulum] => 470 H+[endoplasmic reticulum] + 470 phosphate [endoplasmic reticulum] + 470 ADP [endoplasmic reticulum] + KLMA_50197_misfolding_acc [endoplasmic reticulum]

3614. KLMA_50197_COPII_TransM_ERGL1B_sec_Sec12p_Sar1p_Sec23p_Sec24p_Bet1p_Bos1p_complex Pre budding complex forming for soluble proteins
   H2O[endoplasmic reticulum] + GTP [endoplasmic reticulum] + KLMA_50197 [endoplasmic reticulum] => H+[endoplasmic reticulum] + GDP [endoplasmic reticulum] + phosphate [endoplasmic reticulum] + KLMA_50197_COP_coated [endoplasmic reticulum]

3615. KLMA_50197_COPII_common_ERGLA_Sec12p_Sar1p_Sec23p_Sec24p_Erv29p COPII formation
   KLMA_50197_COP_coated [endoplasmic reticulum] => KLMA 50197 COP coated [cytoplasm]

3616. KLMA_50197_COPII_common_ERGLA_Ypt1p_Uso1p_bug1p_Bet3p_Bet5p_Trs20p_Trs23p_Trs31p_Trs33p COPII fusion
   H2O [cytoplasm] + GTP [cytoplasm] + KLMA 50197 COP coated [cytoplasm] => H+ [cytoplasm] + phosphate [cytoplasm] + GDP [cytoplasm] + KLMA_50197[Golgi] [Golgi]

3617. KLMA 50232 ERAD misfold sec Kar2p complex
   15 H2O[endoplasmic reticulum] + 15 ATP [endoplasmic reticulum] + KLMA_50232 [endoplasmic reticulum] => 15 H+[endoplasmic reticulum] + 15 phosphate [endoplasmic reticulum] + 15 ADP [endoplasmic reticulum] + KLMA_50232_misf [endoplasmic reticulum]

3618. KLMA 50232 cycle accumulation sec acc kar2p complex
   150 H2O[endoplasmic reticulum] + 150 ATP [endoplasmic reticulum] + KLMA_50232_misf2 [endoplasmic reticulum] => 150 H+[endoplasmic reticulum] + 150 phosphate [endoplasmic reticulum] + 150 ADP [endoplasmic reticulum] + KLMA_50232_misfolding_acc [endoplasmic reticulum]

3619. KLMA_50232_COPII_TransM_ERGL1B_sec_Sec12p_Sar1p_Sec23p_Sec24p_Bet1p_Bos1p_complex Pre budding complex forming for soluble proteins
   H2O[endoplasmic reticulum] + GTP [endoplasmic reticulum] + KLMA_50232 [endoplasmic reticulum] => H+[endoplasmic reticulum] + GDP [endoplasmic reticulum] + phosphate [endoplasmic reticulum] + KLMA_50232_COP_coated [endoplasmic reticulum]

3620. KLMA_50232_COPII_common_ERGLA_Sec12p_Sar1p_Sec23p_Sec24p_Erv29p COPII formation
   KLMA_50232_COP_coated [endoplasmic reticulum] => KLMA 50232 COP coated [cytoplasm]

3621. KLMA_50232_COPII_common_ERGLA_Ypt1p_Uso1p_bug1p_Bet3p_Bet5p_Trs20p_Trs23p_Trs31p_Trs33p COPII fusion
   H2O [cytoplasm] + GTP [cytoplasm] + KLMA 50232 COP coated [cytoplasm] => H+ [cytoplasm] + phosphate [cytoplasm] + GDP [cytoplasm] + KLMA_50232[Golgi] [Golgi]

3622. KLMA 50233 ERAD misfold sec Kar2p complex
   17 H2O[endoplasmic reticulum] + 17 ATP [endoplasmic reticulum] + KLMA_50233 [endoplasmic reticulum] => 17 H+[endoplasmic reticulum] + 17 phosphate [endoplasmic reticulum] + 17 ADP [endoplasmic reticulum] + KLMA_50233_misf [endoplasmic reticulum]

3623. KLMA 50233 cycle accumulation sec acc kar2p complex
   170 H2O[endoplasmic reticulum] + 170 ATP [endoplasmic reticulum] + KLMA_50233_misf2 [endoplasmic reticulum] => 170 H+[endoplasmic reticulum] + 170 phosphate [endoplasmic reticulum] + 170 ADP [endoplasmic reticulum] + KLMA_50233_misfolding_acc [endoplasmic reticulum]

3624. KLMA_50233_COPII_TransM_ERGL1B_sec_Sec12p_Sar1p_Sec23p_Sec24p_Bet1p_Bos1p_complex Pre budding complex forming for soluble proteins
   H2O[endoplasmic reticulum] + GTP [endoplasmic reticulum] + KLMA_50233 [endoplasmic reticulum] => H+[endoplasmic reticulum] + GDP [endoplasmic reticulum] + phosphate [endoplasmic reticulum] + KLMA_50233_COP_coated [endoplasmic reticulum]

3625. KLMA_50233_COPII_common_ERGLA_Sec12p_Sar1p_Sec23p_Sec24p_Erv29p COPII formation
   KLMA_50233_COP_coated [endoplasmic reticulum] => KLMA 50233 COP coated [cytoplasm]

3626. KLMA_50233_COPII_common_ERGLA_Ypt1p_Uso1p_bug1p_Bet3p_Bet5p_Trs20p_Trs23p_Trs31p_Trs33p COPII fusion
   H2O [cytoplasm] + GTP [cytoplasm] + KLMA 50233 COP coated [cytoplasm] => H+ [cytoplasm] + phosphate [cytoplasm] + GDP [cytoplasm] + KLMA_50233[Golgi] [Golgi]

3627. KLMA_50235_ERNG_FLI_NG_Cwh41p_complex ER Glycan trimming I
   4 H2O[endoplasmic reticulum] + KLMA_50235_G3M9 [endoplasmic reticulum] => 4 D-glucose[endoplasmic reticulum] + KLMA_50235_G2M9 [endoplasmic reticulum]

3628. KLMA_50235_ERNG_FLII_NG_Rot2p_complex ER Glycan trimming II
   4 H2O[endoplasmic reticulum] + KLMA_50235_G2M9 [endoplasmic reticulum] => 4 D-glucose[endoplasmic reticulum] + KLMA_50235_G1M9 [endoplasmic reticulum]

3629. KLMA_50235_ERNG_FLIII_NG_Rot2p_complex ER Glycan trimming III
   4 H2O[endoplasmic reticulum] + KLMA_50235_G1M9 [endoplasmic reticulum] => 4 D-glucose[endoplasmic reticulum] + KLMA_50235_M9 [endoplasmic reticulum]

3630. KLMA_50235_ERNG_FLIV_NG_Mns1p_complex ER demanosylation I
   4 H2O[endoplasmic reticulum] + KLMA_50235_M9 [endoplasmic reticulum] => 4 D-mannose [endoplasmic reticulum] + KLMA_50235_M8 [endoplasmic reticulum]

3631. KLMA_50235_M8_COPII_TransM_ERGL1B_sec_Sec12p_Sar1p_Sec23p_Sec24p_Bet1p_Bos1p_complex Pre budding complex forming for soluble proteins
   H2O[endoplasmic reticulum] + GTP [endoplasmic reticulum] + KLMA_50235_M8 [endoplasmic reticulum] => H+[endoplasmic reticulum] + GDP [endoplasmic reticulum] + phosphate [endoplasmic reticulum] + KLMA_50235_M8_COP_coated [endoplasmic reticulum]

3632. KLMA_50235_M8_COPII_common_ERGLA_Sec12p_Sar1p_Sec23p_Sec24p_Erv29p COPII formation
   KLMA_50235_M8_COP_coated [endoplasmic reticulum] => KLMA 50235 M8 COP coated [cytoplasm]

3633. KLMA_50235_M8_COPII_common_ERGLA_Ypt1p_Uso1p_bug1p_Bet3p_Bet5p_Trs20p_Trs23p_Trs31p_Trs33p COPII fusion
   H2O [cytoplasm] + GTP [cytoplasm] + KLMA 50235 M8 COP coated [cytoplasm] => H+ [cytoplasm] + phosphate [cytoplasm] + GDP [cytoplasm] + KLMA 50235 M8[Golgi] [Golgi]

3634. KLMA 50235 M9 ERAD misfold sec Kar2p complex
   17 H2O[endoplasmic reticulum] + 17 ATP [endoplasmic reticulum] + KLMA_50235_M9 [endoplasmic reticulum] => 17 H+[endoplasmic reticulum] + 17 phosphate [endoplasmic reticulum] + 17 ADP [endoplasmic reticulum] + KLMA_50235_M9_misf [endoplasmic reticulum]

3635. KLMA_50235_M9_ER demanosylation_s_ERAD3A_sec_Mns1p_complex
   4 H2O[endoplasmic reticulum] + KLMA_50235_M9_misf_G1 [endoplasmic reticulum] => 4 D-mannose [endoplasmic reticulum] + KLMA_50235_M9_misf_G2 [endoplasmic reticulum]

3636. KLMA_50235_M9_ERNG_FL_NG_Htm1p_Pdi1P complex ER demanosylation
   4 H2O[endoplasmic reticulum] + KLMA_50235_M9_misf_G2 [endoplasmic reticulum] => 4 D-mannose [endoplasmic reticulum] + KLMA_50235_M9_misf_G3 [endoplasmic reticulum]

3637. KLMA 50235 M9 cycle accumulation sec acc kar2p complex
   170 H2O[endoplasmic reticulum] + 170 ATP [endoplasmic reticulum] + KLMA_50235_M9_misf2 [endoplasmic reticulum] => 170 H+[endoplasmic reticulum] + 170 phosphate [endoplasmic reticulum] + 170 ADP [endoplasmic reticulum] + KLMA_50235_M9_misfolding_acc [endoplasmic reticulum]

3638. KLMA_50250_OG_M1_ERNG_FLI_NG_Cwh41p_complex ER Glycan trimming I
   6 H2O[endoplasmic reticulum] + KLMA_50250_OG_M1_G3M9 [endoplasmic reticulum] => 6 D-glucose[endoplasmic reticulum] + KLMA_50250_OG_M1_G2M9 [endoplasmic reticulum]

3639. KLMA_50250_OG_M1_ERNG_FLII_NG_Rot2p_complex ER Glycan trimming II
   6 H2O[endoplasmic reticulum] + KLMA_50250_OG_M1_G2M9 [endoplasmic reticulum] => 6 D-glucose[endoplasmic reticulum] + KLMA_50250_OG_M1_G1M9 [endoplasmic reticulum]

3640. KLMA_50250_OG_M1_ERNG_FLIII_NG_Rot2p_complex ER Glycan trimming III
   6 H2O[endoplasmic reticulum] + KLMA_50250_OG_M1_G1M9 [endoplasmic reticulum] => 6 D-glucose[endoplasmic reticulum] + KLMA_50250_OG_M1_M9 [endoplasmic reticulum]

3641. KLMA_50250_OG_M1_ERNG_FLIV_NG_Mns1p_complex ER demanosylation I
   6 H2O[endoplasmic reticulum] + KLMA_50250_OG_M1_M9 [endoplasmic reticulum] => 6 D-mannose [endoplasmic reticulum] + KLMA_50250_OG_M1_M8 [endoplasmic reticulum]

3642. KLMA_50250_OG_M1_M8_COPII_TransM_ERGL1B_sec_Sec12p_Sar1p_Sec23p_Sec24p_Bet1p_Bos1p_complex Pre budding complex forming for soluble proteins
   H2O[endoplasmic reticulum] + GTP [endoplasmic reticulum] + KLMA_50250_OG_M1_M8 [endoplasmic reticulum] => H+[endoplasmic reticulum] + GDP [endoplasmic reticulum] + phosphate [endoplasmic reticulum] + KLMA_50250_OG_M1_M8_COP_coated [endoplasmic reticulum]

3643. KLMA_50250_OG_M1_M8_COPII_common_ERGLA_Sec12p_Sar1p_Sec23p_Sec24p_Erv29p COPII formation
   KLMA_50250_OG_M1_M8_COP_coated [endoplasmic reticulum] => KLMA 50250 OG M1 M8 COP coated [cytoplasm]

3644. KLMA_50250_OG_M1_M8_COPII_common_ERGLA_Ypt1p_Uso1p_bug1p_Bet3p_Bet5p_Trs20p_Trs23p_Trs31p_Trs33p COPII fusion
   H2O [cytoplasm] + GTP [cytoplasm] + KLMA 50250 OG M1 M8 COP coated [cytoplasm] => H+ [cytoplasm] + phosphate [cytoplasm] + GDP [cytoplasm] + KLMA 50250 OG M1 M8[Golgi] [Golgi]

3645. KLMA 50250 OG M1 M9 ERAD misfold sec Kar2p complex
   23 H2O[endoplasmic reticulum] + 23 ATP [endoplasmic reticulum] + KLMA_50250_OG_M1_M9 [endoplasmic reticulum] => 23 H+[endoplasmic reticulum] + 23 phosphate [endoplasmic reticulum] + 23 ADP [endoplasmic reticulum] + KLMA_50250_OG_M1_M9_misf [endoplasmic reticulum]

3646. KLMA_50250_OG_M1_M9_ER demanosylation_s_ERAD3A_sec_Mns1p_complex
   6 H2O[endoplasmic reticulum] + KLMA_50250_OG_M1_M9_misf_G1 [endoplasmic reticulum] => 6 D-mannose [endoplasmic reticulum] + KLMA_50250_OG_M1_M9_misf_G2 [endoplasmic reticulum]

3647. KLMA_50250_OG_M1_M9_ERNG_FL_NG_Htm1p_Pdi1P complex ER demanosylation
   6 H2O[endoplasmic reticulum] + KLMA_50250_OG_M1_M9_misf_G2 [endoplasmic reticulum] => 6 D-mannose [endoplasmic reticulum] + KLMA_50250_OG_M1_M9_misf_G3 [endoplasmic reticulum]

3648. KLMA 50250 OG M1 M9 cycle accumulation sec acc kar2p complex
   230 H2O[endoplasmic reticulum] + 230 ATP [endoplasmic reticulum] + KLMA_50250_OG_M1_M9_misf2 [endoplasmic reticulum] => 230 H+[endoplasmic reticulum] + 230 phosphate [endoplasmic reticulum] + 230 ADP [endoplasmic reticulum] + KLMA_50250_OG_M1_M9_misfolding_acc [endoplasmic reticulum]

3649. KLMA_50267_ERNG_FLI_NG_Cwh41p_complex ER Glycan trimming I
   H2O[endoplasmic reticulum] + KLMA_50267_G3M9 [endoplasmic reticulum] => D-glucose[endoplasmic reticulum] + KLMA_50267_G2M9 [endoplasmic reticulum]

3650. KLMA_50267_ERNG_FLII_NG_Rot2p_complex ER Glycan trimming II
   H2O[endoplasmic reticulum] + KLMA_50267_G2M9 [endoplasmic reticulum] => D-glucose[endoplasmic reticulum] + KLMA_50267_G1M9 [endoplasmic reticulum]

3651. KLMA_50267_ERNG_FLIII_NG_Rot2p_complex ER Glycan trimming III
   H2O[endoplasmic reticulum] + KLMA_50267_G1M9 [endoplasmic reticulum] => D-glucose[endoplasmic reticulum] + KLMA_50267_M9 [endoplasmic reticulum]

3652. KLMA_50267_ERNG_FLIV_NG_Mns1p_complex ER demanosylation I
   H2O[endoplasmic reticulum] + KLMA_50267_M9 [endoplasmic reticulum] => D-mannose [endoplasmic reticulum] + KLMA_50267_M8 [endoplasmic reticulum]

3653. KLMA_50267_M8_COPII_TransM_ERGL1B_sec_Sec12p_Sar1p_Sec23p_Sec24p_Bet1p_Bos1p_complex Pre budding complex forming for soluble proteins
   H2O[endoplasmic reticulum] + GTP [endoplasmic reticulum] + KLMA_50267_M8 [endoplasmic reticulum] => H+[endoplasmic reticulum] + GDP [endoplasmic reticulum] + phosphate [endoplasmic reticulum] + KLMA_50267_M8_COP_coated [endoplasmic reticulum]

3654. KLMA_50267_M8_COPII_common_ERGLA_Sec12p_Sar1p_Sec23p_Sec24p_Erv29p COPII formation
   KLMA_50267_M8_COP_coated [endoplasmic reticulum] => KLMA 50267 M8 COP coated [cytoplasm]

3655. KLMA_50267_M8_COPII_common_ERGLA_Ypt1p_Uso1p_bug1p_Bet3p_Bet5p_Trs20p_Trs23p_Trs31p_Trs33p COPII fusion
   H2O [cytoplasm] + GTP [cytoplasm] + KLMA 50267 M8 COP coated [cytoplasm] => H+ [cytoplasm] + phosphate [cytoplasm] + GDP [cytoplasm] + KLMA 50267 M8[Golgi] [Golgi]

3656. KLMA 50267 M9 ERAD misfold sec Kar2p complex
   10 H2O[endoplasmic reticulum] + 10 ATP [endoplasmic reticulum] + KLMA_50267_M9 [endoplasmic reticulum] => 10 H+[endoplasmic reticulum] + 10 phosphate [endoplasmic reticulum] + 10 ADP [endoplasmic reticulum] + KLMA_50267_M9_misf [endoplasmic reticulum]

3657. KLMA_50267_M9_ER demanosylation_s_ERAD3A_sec_Mns1p_complex
   H2O[endoplasmic reticulum] + KLMA_50267_M9_misf_G1 [endoplasmic reticulum] => D-mannose [endoplasmic reticulum] + KLMA_50267_M9_misf_G2 [endoplasmic reticulum]

3658. KLMA_50267_M9_ERNG_FL_NG_Htm1p_Pdi1P complex ER demanosylation
   H2O[endoplasmic reticulum] + KLMA_50267_M9_misf_G2 [endoplasmic reticulum] => D-mannose [endoplasmic reticulum] + KLMA_50267_M9_misf_G3 [endoplasmic reticulum]

3659. KLMA 50267 M9 cycle accumulation sec acc kar2p complex
   100 H2O[endoplasmic reticulum] + 100 ATP [endoplasmic reticulum] + KLMA_50267_M9_misf2 [endoplasmic reticulum] => 100 H+[endoplasmic reticulum] + 100 phosphate [endoplasmic reticulum] + 100 ADP [endoplasmic reticulum] + KLMA_50267_M9_misfolding_acc [endoplasmic reticulum]

3660. KLMA 50271 ERAD misfold sec Kar2p complex
   9 H2O[endoplasmic reticulum] + 9 ATP [endoplasmic reticulum] + KLMA_50271 [endoplasmic reticulum] => 9 H+[endoplasmic reticulum] + 9 phosphate [endoplasmic reticulum] + 9 ADP [endoplasmic reticulum] + KLMA_50271_misf [endoplasmic reticulum]

3661. KLMA 50271 cycle accumulation sec acc kar2p complex
   90 H2O[endoplasmic reticulum] + 90 ATP [endoplasmic reticulum] + KLMA_50271_misf2 [endoplasmic reticulum] => 90 H+[endoplasmic reticulum] + 90 phosphate [endoplasmic reticulum] + 90 ADP [endoplasmic reticulum] + KLMA_50271_misfolding_acc [endoplasmic reticulum]

Subsystem: Transport